One subsystem of AGORA2 Erysipelotrichaceae nov ERR2221179, a genome-scale metabolic model of Erysipelotrichaceae nov ERR2221179, version 2.01: 11 reactions and 7 genes.

1. aconitase (half-reaction A, Citrate hydro-lyase), EC 4.2.1.3
   Citrate <-> cis-Aconitate + H2O  (cytosol)
   Genes: unknown gene and ERR2221179.contigs.RAST.CDS.2249
   MetaNetX MNXR443

2. aconitase (half-reaction B, Isocitrate hydro-lyase), EC 4.2.1.3
   cis-Aconitate + H2O <-> Isocitrate  (cytosol)
   Genes: ERR2221179.contigs.RAST.CDS.2249 and unknown gene
   MetaNetX MNXR30609

3. isocitrate dehydrogenase NAD, EC 1.1.1.41
   Isocitrate + NAD+ <-> 2-Oxoglutarate + CO2 + NADH  (cytosol)
   Genes: ERR2221179.contigs.RAST.CDS.2250
   MetaNetX MNXR31728

4. Oxaloacetate synthase, reversible, EC 2.3.3.1, 2.3.3.3, 4.1.3.7
   Citrate + CoA + H+ <-> Acetyl-CoA + H2O + Oxaloacetate  (cytosol)
   Genes: ERR2221179.contigs.RAST.CDS.1805
   MetaNetX MNXR1298

5. phosphoenolpyruvate carboxykinase, EC 4.1.1.49
   ATP + Oxaloacetate <-> ADP + CO2 + Phosphoenolpyruvate  (cytosol)
   Genes: ERR2221179.contigs.RAST.CDS.1184
   MetaNetX MNXR4383

6. fumarate reductase, EC 1.3.99.1
   Fumarate + Menaquinol 8 -> Menaquinone 8 + Succinate  (cytosol)
   Genes: unknown gene and ERR2221179.contigs.RAST.CDS.1672 and unknown genes
   MetaNetX MNXR26704

7. succinate dehydrogenase, EC 1.3.5.2
   FAD + Succinate <-> FADH2 + Fumarate  (cytosol)
   Genes: ERR2221179.contigs.RAST.CDS.1672
   MetaNetX MNXR82874

8. fumarate reductase, EC 1.3.99.1
   2-Demethylmenaquinol 8 + Fumarate -> 2-Demethylmenaquinone 8 + Succinate  (cytosol)
   Genes: unknown genes and ERR2221179.contigs.RAST.CDS.1672
   MetaNetX MNXR69006

9. succinate dehydrogenase (irreversible), EC 1.3.5.2
   Ubiquinone-8 + Succinate -> Fumarate + Ubiquinol-8  (cytosol)
   Genes: unknown genes and ERR2221179.contigs.RAST.CDS.1672
   MetaNetX MNXR69008

10. fumarate reductase, EC 1.3.99.1
   Fumarate + Ubiquinol-8 -> Ubiquinone-8 + Succinate  (cytosol)

11. Fumarase, EC 4.2.1.2
   Fumarate + H2O <-> L-malate  (cytosol)
   Genes: ERR2221179.contigs.RAST.CDS.2331 or ERR2221179.contigs.RAST.CDS.2330
   Rhea 12463; KEGG R01082; MetaNetX MNXR99705

Genes: ERR2221179.contigs.RAST.CDS.2249, ERR2221179.contigs.RAST.CDS.1672, ERR2221179.contigs.RAST.CDS.2331, ERR2221179.contigs.RAST.CDS.2330, ERR2221179.contigs.RAST.CDS.2250, ERR2221179.contigs.RAST.CDS.1805, ERR2221179.contigs.RAST.CDS.1184

Subsystem: Citric acid cycle